Histidine metabolism in Saccharomyces cerevisiae S288C
Subsystem of Model Exported from COBRA Toolbox (hongzhonglu/yeast_GEM_multi_omics_analysis), a genome-scale metabolic model of Saccharomyces cerevisiae S288C. It holds 12 reactions and 9 genes.

1. ATP phosphoribosyltransferase
   ATP + PRPP -> 5-phosphoribosyl-ATP + diphosphate  (cytoplasm)
   Genes: HIS1 [YER055C]

2. phosphoribosyl-ATP pyrophosphatase
   5-phosphoribosyl-ATP + H2O -> 1-(5-phosphoribosyl)-5'-AMP + diphosphate + H+  (cytoplasm)
   Genes: HIS4 [YCL030C]

3. phosphoribosyl-AMP cyclohydrolase
   1-(5-phosphoribosyl)-5'-AMP + H2O -> 1-(5-phospho-D-ribosyl)-5-[(5-phospho-D-ribosylamino)methylideneamino]imidazole-4-carboxamide  (cytoplasm)
   Genes: HIS4 [YCL030C]

4. 1-(5-phosphoribosyl)-5-[(5-phosphoribosylamino)methylideneamino)imidazole-4-carboxamide isomerase
   1-(5-phospho-D-ribosyl)-5-[(5-phospho-D-ribosylamino)methylideneamino]imidazole-4-carboxamide -> 5-[(5-phospho-1-deoxy-D-ribulos-1-ylamino)methylideneamino]-1-(5-phospho-D-ribosyl)imidazole-4-carboxamide  (cytoplasm)
   Genes: HIS6 [YIL020C]

5. Imidazole-glycerol-3-phosphate synthase
   5-[(5-phospho-1-deoxy-D-ribulos-1-ylamino)methylideneamino]-1-(5-phospho-D-ribosyl)imidazole-4-carboxamide + L-glutamine -> AICAR + D-erythro-1-(imidazol-4-yl)glycerol 3-phosphate + H+ + L-glutamate  (cytoplasm)
   Genes: HIS7 [YBR248C]

6. imidazoleglycerol-phosphate dehydratase
   D-erythro-1-(imidazol-4-yl)glycerol 3-phosphate -> 3-(imidazol-4-yl)-2-oxopropyl dihydrogen phosphate + H2O  (cytoplasm)
   Genes: HIS3 [YOR202W]

7. histidinol-phosphate transaminase
   3-(imidazol-4-yl)-2-oxopropyl dihydrogen phosphate + L-glutamate -> 2-oxoglutarate + L-histidinol phosphate  (cytoplasm)
   Genes: HIS5 [YIL116W]

8. histidinol-phosphatase
   H2O + L-histidinol phosphate -> L-histidinol + phosphate  (cytoplasm)
   Genes: HIS2 [YFR025C]

9. histidinol dehydrogenase
   H2O + L-histidinol + 2 NAD -> 3 H+ + L-histidine + 2 NADH  (cytoplasm)
   Genes: HIS4 [YCL030C]

10. hnRNP arginine N-methyltransferase
   L-histidine + S-adenosyl-L-methionine -> H+ + N(pros)-methyl-L-histidine + S-adenosyl-L-homocysteine  (cytoplasm)
   Genes: HMT1 [YBR034C]
   Note: MetaNetX ID curated (PR #220)

11. raffinose invertase
   H2O + raffinose -> D-fructose + melibiose  (cytoplasm)
   Note: model.S(612,2007) curated (PR #222)

12. Imidazole acetaldehyde:NAD+ oxidoreductase
   H2O + NAD + Imidazole-4-acetaldehyde <-> 2 H+ + NADH + Imidazole-4-acetate  (cytoplasm)
   Genes: HFD1 [YMR110C]
   Note: added after new annotation (PR #142) | model.S(601,3660) curated (PR #222)